Glycerophospholipid metabolism in Escherichia coli 2862600 (part 2 of 2)
Subsystem of AGORA2 Escherichia coli 2862600, a genome-scale metabolic model of Escherichia coli 2862600, version 2.01. It holds 205 reactions and 69 genes.

- Glycerol 3-phosphate + H+ + fa1coa,Iso-C14:0 CoA Isotetradecanoyl-CoA → 1-isotetradecanoyl-sn-glycerol 3-phosphate (12-methyl-tridecanoyl, iso-C14) + CoA in the cytosol. isotetradecanoyl-glycerol-3-phosphate O-acyltransferase (EC 2.3.1.15), encoded by (EC2862600_RS23450 or WP_001272796.1) or (EC2862600_RS18455 and EC2862600_RS07140).
- 1-isotetradecanoyl-sn-glycerol 3-phosphate (12-methyl-tridecanoyl, iso-C14) + fa1coa,Iso-C14:0 CoA Isotetradecanoyl-CoA → CoA + H+ + 1,2-diisotetradecanoyl-sn-glycerol 3-phosphate (12-methyl-tridecanoyl, iso-C14) in the cytosol. isotetradecanoyl-1-acylglycerol-3-phosphate O-acyltransferase (EC 2.3.1.51), encoded by EC2862600_RS18245 or WP_000965722.1.
- CTP + H+ + 1,2-diisotetradecanoyl-sn-glycerol 3-phosphate (12-methyl-tridecanoyl, iso-C14) → CDP-1,2-diisotetradecanoylglycerol (12-methyl-tridecanoyl, iso-C14) + Diphosphate in the cytosol. isotetradecanoyl-phosphatidate cytidylyltransferase (EC 2.7.7.41), encoded by WP_001511423.1 or EC2862600_RS02080 or EC2862600_RS08795.
- CDP-1,2-diisotetradecanoylglycerol (12-methyl-tridecanoyl, iso-C14) + Glycerol 3-phosphate → CMP + H+ + Phosphatidylglycerophosphate (12-methyltridecanoyl, iso-C14) in the cytosol. isotetradecanoyl-CDPdiacylglycerolsn-glycerol-3-phosphate 3-phosphatidyltransferase (EC 2.7.8.5), encoded by EC2862600_RS08790 or EC2862600_RS11280 or WP_001160187.1.
- H2O + Phosphatidylglycerophosphate (12-methyltridecanoyl, iso-C14) → Phosphatidylglycerol (12-methyltridecanoyl, iso-C14) + phosphate in the cytosol. isotetradecanoyl-Phosphatidylglycerophosphate phosphohydrolase (EC 3.1.3.27), encoded by (WP_000154044.1 or EC2862600_RS03370) or (WP_001256538.1 or EC2862600_RS08245).
- CDP-1,2-diisotetradecanoylglycerol (12-methyl-tridecanoyl, iso-C14) + L-serine → CMP + H+ + Phosphatidylserine (12-methyl-tridecanoyl, iso-C14) in the cytosol. isotetradecanoyl-CDPdiacylglycerol-serine O-phosphatidyltransferase (EC 2.7.8.8), encoded by EC2862600_RS14940.
- H+ + Phosphatidylserine (12-methyl-tridecanoyl, iso-C14) → CO2 + Phosphatidylethanolamine (12-methyl-tridecanoyl, iso-C14) in the cytosol. isotetradecanoyl-phosphatidylserine decarboxylase (EC 4.1.1.65), encoded by EC2862600_RS24230.
- Glycerol 3-phosphate + H+ + fa3coa,Iso-C15:0 CoA Isopentadecanoyl-CoA → 1-isopentadecanoyl-sn-glycerol 3-phosphate (13-methyl-tetradecanoyl, iso-C15) + CoA in the cytosol. isopentadecanoyl-glycerol-3-phosphate O-acyltransferase (EC 2.3.1.15), encoded by (EC2862600_RS23450 or WP_001272796.1) or (EC2862600_RS18455 and EC2862600_RS07140).
- 1-isopentadecanoyl-sn-glycerol 3-phosphate (13-methyl-tetradecanoyl, iso-C15) + fa3coa,Iso-C15:0 CoA Isopentadecanoyl-CoA → CoA + H+ + 1,2-diisopentadecanoyl-sn-glycerol 3-phosphate (13-methyl-tetradecanoyl, iso-C15) in the cytosol. isopentadecanoyl-1-acylglycerol-3-phosphate O-acyltransferase (EC 2.3.1.51), encoded by WP_000965722.1 or EC2862600_RS18245.
- CTP + H+ + 1,2-diisopentadecanoyl-sn-glycerol 3-phosphate (13-methyl-tetradecanoyl, iso-C15) → CDP-1,2-diisopentadecanoylglycerol (13-methyl-tetradecanoyl, iso-C15) + Diphosphate in the cytosol. isopentadecanoyl-phosphatidate cytidylyltransferase (EC 2.7.7.41), encoded by EC2862600_RS08795 or EC2862600_RS02080 or WP_001511423.1.
- CDP-1,2-diisopentadecanoylglycerol (13-methyl-tetradecanoyl, iso-C15) + Glycerol 3-phosphate → CMP + H+ + Phosphatidylglycerophosphate (13-methyltetradecanoyl, iso-C15) in the cytosol. isopentadecanoyl-CDPdiacylglycerolsn-glycerol-3-phosphate 3-phosphatidyltransferase (EC 2.7.8.5), encoded by WP_001160187.1 or EC2862600_RS08790 or EC2862600_RS11280.
- H2O + Phosphatidylglycerophosphate (13-methyltetradecanoyl, iso-C15) → Phosphatidylglycerol (13-methyltetradecanoyl, iso-C15) + phosphate in the cytosol. isopentadecanoyl-Phosphatidylglycerophosphate phosphohydrolase (EC 3.1.3.27), encoded by (EC2862600_RS03370 or WP_000154044.1) or (WP_001256538.1 or EC2862600_RS08245).
- CDP-1,2-diisopentadecanoylglycerol (13-methyl-tetradecanoyl, iso-C15) + L-serine → CMP + H+ + Phosphatidylserine (13-methyl-tetradecanoyl, iso-C15) in the cytosol. isopentadecanoyl-CDPdiacylglycerol-serine O-phosphatidyltransferase (EC 2.7.8.8), encoded by EC2862600_RS14940.
- H+ + Phosphatidylserine (13-methyl-tetradecanoyl, iso-C15) → CO2 + Phosphatidylethanolamine (13-methyl-tetradecanoyl, iso-C15) in the cytosol. isopentadecanoyl-phosphatidylserine decarboxylase (EC 4.1.1.65), encoded by EC2862600_RS24230.
- Glycerol 3-phosphate + H+ + fa6coa,Iso-C16:0 CoA Isohexadecanoyl-CoA → 1-isohexadecanoyl-sn-glycerol 3-phosphate (14-methyl-pentadecanoyl, iso-C16) + CoA in the cytosol. isohexadecanoyl-glycerol-3-phosphate O-acyltransferase (EC 2.3.1.15), encoded by (WP_001272796.1 or EC2862600_RS23450) or (EC2862600_RS07140 and EC2862600_RS18455).
- 1-isohexadecanoyl-sn-glycerol 3-phosphate (14-methyl-pentadecanoyl, iso-C16) + fa6coa,Iso-C16:0 CoA Isohexadecanoyl-CoA → CoA + H+ + 1,2-diisohexadecanoyl-sn-glycerol 3-phosphate (14-methyl-pentadecanoyl, iso-C16) in the cytosol. isohexadecanoyl-1-acylglycerol-3-phosphate O-acyltransferase (EC 2.3.1.51), encoded by WP_000965722.1 or EC2862600_RS18245.
- CTP + H+ + 1,2-diisohexadecanoyl-sn-glycerol 3-phosphate (14-methyl-pentadecanoyl, iso-C16) → CDP-1,2-diisohexadecanoylglycerol (14-methyl-pentadecanoyl, iso-C16) + Diphosphate in the cytosol. isohexadecanoyl-phosphatidate cytidylyltransferase (EC 2.7.7.41), encoded by EC2862600_RS08795 or EC2862600_RS02080 or WP_001511423.1.
- CDP-1,2-diisohexadecanoylglycerol (14-methyl-pentadecanoyl, iso-C16) + Glycerol 3-phosphate → CMP + H+ + Phosphatidylglycerophosphate (14-methylpentadecanoyl, iso-C16) in the cytosol. isohexadecanoyl-CDPdiacylglycerolsn-glycerol-3-phosphate 3-phosphatidyltransferase (EC 2.7.8.5), encoded by WP_001160187.1 or EC2862600_RS11280 or EC2862600_RS08790.
- H2O + Phosphatidylglycerophosphate (14-methylpentadecanoyl, iso-C16) → Phosphatidylglycerol (14-methylpentadecanoyl, iso-C16) + phosphate in the cytosol. isohexadecanoyl-Phosphatidylglycerophosphate phosphohydrolase (EC 3.1.3.27), encoded by (WP_000154044.1 or EC2862600_RS03370) or (EC2862600_RS08245 or WP_001256538.1).
- CDP-1,2-diisohexadecanoylglycerol (14-methyl-pentadecanoyl, iso-C16) + L-serine → CMP + H+ + Phosphatidylserine (14-methyl-pentadecanoyl, iso-C16) in the cytosol. isohexadecanoyl-CDPdiacylglycerol-serine O-phosphatidyltransferase (EC 2.7.8.8), encoded by EC2862600_RS14940.
- H+ + Phosphatidylserine (14-methyl-pentadecanoyl, iso-C16) → CO2 + Phosphatidylethanolamine (14-methyl-pentadecanoyl, iso-C16) in the cytosol. isohexadecanoyl-phosphatidylserine decarboxylase (EC 4.1.1.65), encoded by EC2862600_RS24230.
- Glycerol 3-phosphate + fa11coa, Iso-C17:0 CoA Isoheptadecanoyl-CoA → 1-isoheptadecanoyl-sn-glycerol 3-phosphate (15-methyl-hexadecanoyl, iso-C17) + CoA in the cytosol. isoheptadecanoyl-glycerol-3-phosphate O-acyltransferase (EC 2.3.1.15), encoded by (WP_001272796.1 or EC2862600_RS23450) or (EC2862600_RS18455 and EC2862600_RS07140).
- 1-isoheptadecanoyl-sn-glycerol 3-phosphate (15-methyl-hexadecanoyl, iso-C17) + fa11coa, Iso-C17:0 CoA Isoheptadecanoyl-CoA → CoA + 1,2-diisoheptadecanoyl-sn-glycerol 3-phosphate (15-methyl-hexadecanoyl, iso-C17) in the cytosol. isoheptadecanoyl-1-acylglycerol-3-phosphate O-acyltransferase (EC 2.3.1.51), encoded by WP_000965722.1 or EC2862600_RS18245.
- CTP + H+ + 1,2-diisoheptadecanoyl-sn-glycerol 3-phosphate (15-methyl-hexadecanoyl, iso-C17) → CDP-1,2-diisoheptadecanoylglycerol (15-methyl-hexadecanoyl, iso-C17) + Diphosphate in the cytosol. isoheptadecanoyl-phosphatidate cytidylyltransferase (EC 2.7.7.41), encoded by EC2862600_RS08795 or EC2862600_RS02080 or WP_001511423.1.
- CDP-1,2-diisoheptadecanoylglycerol (15-methyl-hexadecanoyl, iso-C17) + Glycerol 3-phosphate → CMP + H+ + Phosphatidylglycerophosphate (15-methyl-hexadecanoyl, iso-C17) in the cytosol. isoheptadecanoyl-CDPdiacylglycerolsn-glycerol-3-phosphate 3-phosphatidyltransferase (EC 2.7.8.5), encoded by EC2862600_RS08790 or EC2862600_RS11280 or WP_001160187.1.
- H2O + Phosphatidylglycerophosphate (15-methyl-hexadecanoyl, iso-C17) → Phosphatidylglycerol (15-methyl-hexadecanoyl, iso-C17) + phosphate in the cytosol. isoheptadecanoyl-Phosphatidylglycerophosphate phosphohydrolase (EC 3.1.3.27), encoded by (WP_000154044.1 or EC2862600_RS03370) or (EC2862600_RS08245 or WP_001256538.1).
- CDP-1,2-diisoheptadecanoylglycerol (15-methyl-hexadecanoyl, iso-C17) + L-serine → CMP + H+ + Phosphatidylserine (15-methyl-hexadecanoyl, iso-C17) in the cytosol. isoheptadecanoyl-CDPdiacylglycerol-serine O-phosphatidyltransferase (EC 2.7.8.8), encoded by EC2862600_RS14940.
- H+ + Phosphatidylserine (15-methyl-hexadecanoyl, iso-C17) → CO2 + Phosphatidylethanolamine (15-methyl-hexadecanoyl, iso-C17) in the cytosol. isoheptadecanoyl-phosphatidylserine decarboxylase (EC 4.1.1.65), encoded by EC2862600_RS24230.
- Glycerol 3-phosphate + NAD+ ⇌ Dihydroxyacetone phosphate + H+ + NADH in the cytosol. Glycerol-3-Phosphate Dehydrogenase (NAD) (EC 1.1.1.94), encoded by EC2862600_RS21140 or EC2862600_RS21140.
- Dihydroxyacetone phosphate + H2O → glycerone + phosphate in the cytosol. Alkaline Phosphatase (EC 3.1.3.1), encoded by (EC2862600_RS03190 or WP_001399981.1) or WP_000985541.1.
- Acyl coenzyme A + Dihydroxyacetone phosphate ⇌ 1-acylglycerone 3-phosphate(2-) + CoA + H+ in the cytosol. Acyl-CoA:glycerone-phosphate O-acyltransferase, encoded by EC2862600_RS23285 or WP_001122777.1.
- Glycerol 3-phosphate + NADP+ → Dihydroxyacetone phosphate + H+ + NADPH in the cytosol. glycerol-3-phosphate dehydrogenase (NADP) (EC 1.1.1.94), encoded by EC2862600_RS21140 or EC2862600_RS21140.
- Glycerol 3-phosphate + Ubiquinone-8 → Dihydroxyacetone phosphate + Ubiquinol-8 in the cytosol. glycerol-3-phosphate dehydrogenase (ubiquinone-8) (EC 1.1.99.5), encoded by WP_001401234.1.
- Glycerol 3-phosphate + Menaquinone 8 → Dihydroxyacetone phosphate + Menaquinol 8 in the cytosol. glycerol-3-phosphate dehydrogenase (menaquinone-8) (EC 1.1.99.5), encoded by EC2862600_RS20065 or ((EC2862600_RS13225 or WP_001400697.1) and (EC2862600_RS13220 or WP_000857257.1)).
- 2-Demethylmenaquinone 8 + Glycerol 3-phosphate → 2-Demethylmenaquinol 8 + Dihydroxyacetone phosphate in the cytosol. glycerol-3-phosphate dehydrogenase (demethylmenaquinone-8) (EC 1.1.99.5), encoded by EC2862600_RS20065 or ((WP_001400697.1 or EC2862600_RS13225) and (EC2862600_RS13220 or WP_000857257.1)).
- FAD + Glycerol 3-phosphate → Dihydroxyacetone phosphate + FADH2 in the cytosol. glycerol 3 phosphate dehydrogenase FAD irreversible, encoded by (WP_001400697.1 or EC2862600_RS13225) or EC2862600_RS20065 or (EC2862600_RS13220 or WP_000857257.1) or WP_001401234.1.
- Glycerophosphodiester + H2O ⇌ Glycerol 3-phosphate + H+ + alcohol in the cytosol. Glycerophosphodiester glycerophosphohydrolase, encoded by WP_001400696.1.
- CDP-1,2-ditetradecanoylglycerol + L-serine → CMP + H+ + phosphatidylserine (ditetradecanoyl, n-C14:0) in the cytosol. Phosphatidylserine syntase (n-C14:0) (EC 2.7.8.8), encoded by EC2862600_RS14940.
- H+ + phosphatidylserine (ditetradecanoyl, n-C14:0) → CO2 + phosphatidylethanolamine (ditetradecanoyl, n-C14:0) in the cytosol. Phosphatidylserine decarboxylase (n-C14:0) (EC 4.1.1.65), encoded by EC2862600_RS24230.
- N-Acyl-L-amino acid + H2O ⇌ R total + H+ + L-2-Amino acid in the cytosol. N-Acyl-L-amino-acid amidohydrolase, encoded by WP_001277801.1.
- ATP + CoA + Pimelate → AMP + Pimeloyl-CoA + Diphosphate in the cytosol. 6-carboxyhexanoate-CoA ligase (EC 6.2.1.14), no gene assigned.
- 1,2-Diacyl-sn-glycerol (didodecanoyl, n-C12:0) + ATP → ADP + H+ + 1,2-didodecanoyl-sn-glycerol 3-phosphate in the cytosol. diacylglycerol kinase (n-C12:0) (EC 2.7.1.107), encoded by EC2862600_RS23455 or WP_000002907.1.
- 1,2-Diacyl-sn-glycerol (ditetradecanoyl, n-C14:0) + ATP → ADP + H+ + 1,2-ditetradecanoyl-sn-glycerol 3-phosphate in the cytosol. diacylglycerol kinase (n-C14:0) (EC 2.7.1.107), encoded by WP_000002907.1 or EC2862600_RS23455.
- 1,2-Diacyl-sn-glycerol (ditetradec-7-enoyl, n-C14:1) + ATP → ADP + H+ + 1,2-ditetradec-7-enoyl-sn-glycerol 3-phosphate in the cytosol. diacylglycerol kinase (n-C14:1) (EC 2.7.1.107), encoded by EC2862600_RS23455 or WP_000002907.1.
- 1,2-Diacyl-sn-glycerol (dihexadecanoyl, n-C16:0) + ATP → ADP + H+ + 1,2-dihexadecanoyl-sn-glycerol 3-phosphate in the cytosol. diacylglycerol kinase (n-C16:0) (EC 2.7.1.107), encoded by EC2862600_RS23455 or WP_000002907.1.
- 1,2-Diacyl-sn-glycerol (dihexadec-9-enoyl, n-C16:1) + ATP → ADP + H+ + 1,2-dihexadec-9-enoyl-sn-glycerol 3-phosphate in the cytosol. diacylglycerol kinase (n-C16:1) (EC 2.7.1.107), encoded by WP_000002907.1 or EC2862600_RS23455.
- 1,2-Diacyl-sn-glycerol (dioctadecanoyl, n-C18:0) + ATP → ADP + H+ + 1,2-dioctadecanoyl-sn-glycerol 3-phosphate in the cytosol. diacylglycerol kinase (n-C18:0) (EC 2.7.1.107), encoded by WP_000002907.1 or EC2862600_RS23455.
- 1,2-Diacyl-sn-glycerol (dioctadec-11-enoyl, n-C18:1) + ATP → ADP + H+ + 1,2-dioctadec-11-enoyl-sn-glycerol 3-phosphate in the cytosol. diacylglycerol kinase (n-C18:1) (EC 2.7.1.107), encoded by EC2862600_RS23455 or WP_000002907.1.
- (2-Aminoethyl)phosphonate + CTP + H+ → CMP-2-aminoethylphosphonate + Diphosphate in the cytosol. Ethanolamine-Phosphate Cytidylyltransferase (EC 2.7.7.14), encoded by EC2862600_RS04505.
- Glycerol 1,2-cyclic phosphate + H2O ⇌ DL-Glyceryl 1-phosphate in the cytosol. Glycerol 1,2-cyclic phosphate 2-glycerophosphohydrolase, encoded by WP_001400696.1.
- sn-Glycero-3-phosphocholine + H2O → Choline + Glycerol 3-phosphate + H+ in the cytosol. Glycerophosphodiester Phosphodiesterase (Glycerophosphocholine) (EC 3.1.4.2, 3.1.4.46), encoded by (EC2862600_RS20180 or WP_000073599.1) or EC2862600_RS13210 or WP_001400696.1.
- Choline + NADP+ ⇌ betaine aldehyde + H+ + NADPH in the cytosol. Choline dehydrogenase (NADP), encoded by EC2862600_RS02860 or EC2862600_RS21010 or WP_000855625.1 or EC2862600_RS24770 or EC2862600_RS09110 or EC2862600_RS07850.
- cholesterol + Phosphatidylcholine → lysophosphatidylcholine + cholesterol ester in the cytosol. Phosphatidylcholine:Sterol O-Acyltransferase (EC 2.3.1.43), encoded by EC2862600_RS05255 or WP_000118826.1.
- 2-Acyl-Sn-Glycero-3-Phosphocholine ⇌ lysophosphatidylcholine in the cytosol. Lysolecithin 2,3-acylmutase, encoded by EC2862600_RS19085 or WP_000071134.1.
- 1,2-Dianteisoheptadecanoyl-sn-glycerol + ATP → ADP + H+ + 1,2-dianteisoheptadecanoyl-sn-glycerol 3-phosphate (14-methyl-hexadecanoyl, anteiso-C17) in the cytosol. anteisoheptadecanoyl-Diacylglycerol kinase (EC 2.7.1.107), encoded by WP_000002907.1 or EC2862600_RS23455.
- 1,2-Dianteisopentadecanoyl-sn-glycerol + ATP → ADP + H+ + 1,2-dianteisopentadecanoyl-sn-glycerol 3-phosphate (12-methyl-tetradecanoyl, anteiso-C15) in the cytosol. anteisopentadecanoyl-Diacylglycerol kinase (EC 2.7.1.107), encoded by WP_000002907.1 or EC2862600_RS23455.
- 1,2-Diisoheptadecanoyl-sn-glycerol + ATP → ADP + H+ + 1,2-diisoheptadecanoyl-sn-glycerol 3-phosphate (15-methyl-hexadecanoyl, iso-C17) in the cytosol. isoheptadecanoyl-Diacylglycerol kinase (EC 2.7.1.107), encoded by EC2862600_RS23455 or WP_000002907.1.
- 1,2-Diisohexadecanoyl-sn-glycerol + ATP → ADP + H+ + 1,2-diisohexadecanoyl-sn-glycerol 3-phosphate (14-methyl-pentadecanoyl, iso-C16) in the cytosol. isohexadecanoyl-Diacylglycerol kinase (EC 2.7.1.107), encoded by WP_000002907.1 or EC2862600_RS23455.
- 1,2-Diisopentadecanoyl-sn-glycerol + ATP → ADP + H+ + 1,2-diisopentadecanoyl-sn-glycerol 3-phosphate (13-methyl-tetradecanoyl, iso-C15) in the cytosol. isopentadecanoyl-Diacylglycerol kinase (EC 2.7.1.107), encoded by EC2862600_RS23455 or WP_000002907.1.
- 1,2-Diisotetradecanoyl-sn-glycerol + ATP → ADP + H+ + 1,2-diisotetradecanoyl-sn-glycerol 3-phosphate (12-methyl-tridecanoyl, iso-C14) in the cytosol. isotetradecanoyl-Diacylglycerol kinase (EC 2.7.1.107), encoded by EC2862600_RS23455 or WP_000002907.1.
- 1-Acyl-sn-glycero-3-phosphoethanolamine (n-C12:0) + H2O → laurate + sn-Glycero-3-phosphoethanolamine + H+ in the cytosol. Lysophospholipase L1 (2-acylglycerophosphoethanolamine, n-C12:0) (EC 3.1.1.5), encoded by WP_000487640.1 or EC2862600_RS22380.
- sn-Glycero-3-phosphoethanolamine + H2O → Ethanolamine + Glycerol 3-phosphate + H+ in the cytosol. Glycerophosphodiester phosphodiesterase (Glycerophosphoethanolamine) (EC 3.1.4.46), encoded by (WP_000073599.1 or EC2862600_RS20180) or EC2862600_RS13210 or WP_001400696.1.
- 1-Acyl-sn-glycero-3-phosphoethanolamine (n-C14:0) + H2O → sn-Glycero-3-phosphoethanolamine + H+ + tetradecanoate (n-C14:0) in the cytosol. Lysophospholipase L1 (2-acylglycerophosphoethanolamine, n-C14:0) (EC 3.1.1.5), encoded by WP_000487640.1 or EC2862600_RS22380.
- 1-Acyl-sn-glycero-3-phosphoethanolamine (n-C14:1) + H2O → sn-Glycero-3-phosphoethanolamine + H+ + tetradecenoate (n-C14:1) in the cytosol. Lysophospholipase L1 (2-acylglycerophosphoethanolamine, n-C14:1) (EC 3.1.1.5), encoded by EC2862600_RS22380 or WP_000487640.1.
- 1-Acyl-sn-glycero-3-phosphoethanolamine (n-C16:0) + H2O → sn-Glycero-3-phosphoethanolamine + H+ + Hexadecanoate (n-C16:0) in the cytosol. Lysophospholipase L1 (2-acylglycerophosphoethanolamine, n-C16:0) (EC 3.1.1.5), encoded by WP_000487640.1 or EC2862600_RS22380.
- 1-Acyl-sn-glycero-3-phosphoethanolamine (n-C16:1) + H2O → sn-Glycero-3-phosphoethanolamine + H+ + Hexadecenoate (n-C16:1) in the cytosol. Lysophospholipase L1 (2-acylglycerophosphoethanolamine, n-C16:1) (EC 3.1.1.5), encoded by WP_000487640.1 or EC2862600_RS22380.
- 1-Acyl-sn-glycero-3-phosphoethanolamine (n-C18:0) + H2O → sn-Glycero-3-phosphoethanolamine + H+ + octadecanoate (n-C18:0) in the cytosol. Lysophospholipase L1 (2-acylglycerophosphoethanolamine, n-C18:0) (EC 3.1.1.5), encoded by WP_000487640.1 or EC2862600_RS22380.
- 1-Acyl-sn-glycero-3-phosphoethanolamine (n-C18:1) + H2O → sn-Glycero-3-phosphoethanolamine + H+ + octadecenoate (n-C18:1) in the cytosol. Lysophospholipase L1 (2-acylglycerophosphoethanolamine, n-C18:1) (EC 3.1.1.5), encoded by EC2862600_RS22380 or WP_000487640.1.
- 1-Acyl-sn-glycero-3-phosphoglycerol (n-C12:0) + H2O → laurate + Glycerophosphoglycerol + H+ in the cytosol. Lysophospholipase L1 (2-acylglycerophosphoglycerol, n-C12:0) (EC 3.1.1.5), encoded by WP_000487640.1 or EC2862600_RS22380.
- Glycerophosphoglycerol + H2O → Glycerol 3-phosphate + Glycerol + H+ in the cytosol. Glycerophosphodiester phosphodiesterase (Glycerophosphoglycerol) (EC 3.1.4.46), encoded by (WP_000073599.1 or EC2862600_RS20180) or EC2862600_RS13210.
- 1-Acyl-sn-glycero-3-phosphoglycerol (n-C14:0) + H2O → Glycerophosphoglycerol + H+ + tetradecanoate (n-C14:0) in the cytosol. Lysophospholipase L1 (2-acylglycerophosphoglycerol, n-C14:0) (EC 3.1.1.5), encoded by WP_000487640.1 or EC2862600_RS22380.
- 1-Acyl-sn-glycero-3-phosphoglycerol (n-C14:1) + H2O → Glycerophosphoglycerol + H+ + tetradecenoate (n-C14:1) in the cytosol. Lysophospholipase L1 (2-acylglycerophosphoglycerol, n-C14:1) (EC 3.1.1.5), encoded by EC2862600_RS22380 or WP_000487640.1.
- 1-Acyl-sn-glycero-3-phosphoglycerol (n-C16:0) + H2O → Glycerophosphoglycerol + H+ + Hexadecanoate (n-C16:0) in the cytosol. Lysophospholipase L1 (2-acylglycerophosphoglycerol, n-C16:0) (EC 3.1.1.5), encoded by WP_000487640.1 or EC2862600_RS22380.
- 1-Acyl-sn-glycero-3-phosphoglycerol (n-C16:1) + H2O → Glycerophosphoglycerol + H+ + Hexadecenoate (n-C16:1) in the cytosol. Lysophospholipase L1 (2-acylglycerophosphoglycerol, n-C16:1) (EC 3.1.1.5), encoded by WP_000487640.1 or EC2862600_RS22380.
- 1-Acyl-sn-glycero-3-phosphoglycerol (n-C18:0) + H2O → Glycerophosphoglycerol + H+ + octadecanoate (n-C18:0) in the cytosol. Lysophospholipase L1 (2-acylglycerophosphoglycerol, n-C18:0) (EC 3.1.1.5), encoded by WP_000487640.1 or EC2862600_RS22380.
- 1-Acyl-sn-glycero-3-phosphoglycerol (n-C18:1) + H2O → Glycerophosphoglycerol + H+ + octadecenoate (n-C18:1) in the cytosol. Lysophospholipase L1 (2-acylglycerophosphoglycerol, n-C18:1) (EC 3.1.1.5), encoded by EC2862600_RS22380 or WP_000487640.1.
- 2-dodecanoyl-sn-glycerol 3-phosphate + H2O → laurate + Glycerol 3-phosphate + 2 H+ in the cytosol. Lysophospholipase L2 (2-acylglycerophosphotidate, n-C12:0) (EC 3.1.1.5), encoded by EC2862600_RS22380 or WP_000487640.1.
- 2-tetradecanoyl-sn-glycerol 3-phosphate + H2O → Glycerol 3-phosphate + 2 H+ + tetradecanoate (n-C14:0) in the cytosol. Lysophospholipase L2 (2-acylglycerophosphotidate, n-C14:0) (EC 3.1.1.5), encoded by EC2862600_RS22380 or WP_000487640.1.
- 2-tetradec-7-enoyl-sn-glycerol 3-phosphate + H2O → Glycerol 3-phosphate + 2 H+ + tetradecenoate (n-C14:1) in the cytosol. Lysophospholipase L2 (2-acylglycerophosphotidate, n-C14:1) (EC 3.1.1.5), encoded by EC2862600_RS22380 or WP_000487640.1.
- 2-hexadecanoyl-sn-glycerol 3-phosphate + H2O → Glycerol 3-phosphate + 2 H+ + Hexadecanoate (n-C16:0) in the cytosol. Lysophospholipase L2 (2-acylglycerophosphotidate, n-C16:0) (EC 3.1.1.5), encoded by WP_000487640.1 or EC2862600_RS22380.
- 2-hexadec-9-enoyl-sn-glycerol 3-phosphate + H2O → Glycerol 3-phosphate + 2 H+ + Hexadecenoate (n-C16:1) in the cytosol. Lysophospholipase L2 (2-acylglycerophosphotidate, n-C16:1) (EC 3.1.1.5), encoded by EC2862600_RS22380 or WP_000487640.1.
- 2-octadecanoyl-sn-glycerol 3-phosphate + H2O → Glycerol 3-phosphate + 2 H+ + octadecanoate (n-C18:0) in the cytosol. Lysophospholipase L2 (2-acylglycerophosphotidate, n-C18:0) (EC 3.1.1.5), encoded by EC2862600_RS22380 or WP_000487640.1.
- 2-octadec-11-enoyl-sn-glycerol 3-phosphate + H2O → Glycerol 3-phosphate + 2 H+ + octadecenoate (n-C18:1) in the cytosol. Lysophospholipase L2 (2-acylglycerophosphotidate, n-C18:1) (EC 3.1.1.5), encoded by EC2862600_RS22380 or WP_000487640.1.
- 2-Acyl-sn-glycero-3-phosphoethanolamine (n-C12:0) + H2O → laurate + sn-Glycero-3-phosphoethanolamine + H+ in the cytosol. Lysophospholipase L2 (2-acylglycerophosphoethanolamine, n-C12:0) (EC 3.1.1.5), encoded by EC2862600_RS22380 or WP_000487640.1.
- 2-Acyl-sn-glycero-3-phosphoethanolamine (n-C14:0) + H2O → sn-Glycero-3-phosphoethanolamine + H+ + tetradecanoate (n-C14:0) in the cytosol. Lysophospholipase L2 (2-acylglycerophosphoethanolamine, n-C14:0) (EC 3.1.1.5), encoded by WP_000487640.1 or EC2862600_RS22380.
- 2-Acyl-sn-glycero-3-phosphoethanolamine (n-C14:1) + H2O → sn-Glycero-3-phosphoethanolamine + H+ + tetradecenoate (n-C14:1) in the cytosol. Lysophospholipase L2 (2-acylglycerophosphoethanolamine, n-C14:1) (EC 3.1.1.5), encoded by WP_000487640.1 or EC2862600_RS22380.
- 2-Acyl-sn-glycero-3-phosphoethanolamine (n-C16:0) + H2O → sn-Glycero-3-phosphoethanolamine + H+ + Hexadecanoate (n-C16:0) in the cytosol. Lysophospholipase L2 (2-acylglycerophosphoethanolamine, n-C16:0) (EC 3.1.1.5), encoded by EC2862600_RS22380 or WP_000487640.1.
- 2-Acyl-sn-glycero-3-phosphoethanolamine (n-C16:1) + H2O → sn-Glycero-3-phosphoethanolamine + H+ + Hexadecenoate (n-C16:1) in the cytosol. Lysophospholipase L2 (2-acylglycerophosphoethanolamine, n-C16:1) (EC 3.1.1.5), encoded by WP_000487640.1 or EC2862600_RS22380.
- 2-Acyl-sn-glycero-3-phosphoethanolamine (n-C18:0) + H2O → sn-Glycero-3-phosphoethanolamine + H+ + octadecanoate (n-C18:0) in the cytosol. Lysophospholipase L2 (2-acylglycerophosphoethanolamine, n-C18:0) (EC 3.1.1.5), encoded by EC2862600_RS22380 or WP_000487640.1.
- 2-Acyl-sn-glycero-3-phosphoethanolamine (n-C18:1) + H2O → sn-Glycero-3-phosphoethanolamine + H+ + octadecenoate (n-C18:1) in the cytosol. Lysophospholipase L2 (2-acylglycerophosphoethanolamine, n-C18:1) (EC 3.1.1.5), encoded by WP_000487640.1 or EC2862600_RS22380.
- 2-Acyl-sn-glycero-3-phosphoglycerol (n-C12:0) + H2O → laurate + Glycerophosphoglycerol + H+ in the cytosol. Lysophospholipase L2 (2-acylglycerophosphoglycerol, n-C12:0) (EC 3.1.1.5), encoded by WP_000487640.1 or EC2862600_RS22380.
- 2-Acyl-sn-glycero-3-phosphoglycerol (n-C14:0) + H2O → Glycerophosphoglycerol + H+ + tetradecanoate (n-C14:0) in the cytosol. Lysophospholipase L2 (2-acylglycerophosphoglycerol, n-C14:0) (EC 3.1.1.5), encoded by WP_000487640.1 or EC2862600_RS22380.
- 2-Acyl-sn-glycero-3-phosphoglycerol (n-C14:1) + H2O → Glycerophosphoglycerol + H+ + tetradecenoate (n-C14:1) in the cytosol. Lysophospholipase L2 (2-acylglycerophosphoglycerol, n-C14:1) (EC 3.1.1.5), encoded by EC2862600_RS22380 or WP_000487640.1.
- 2-Acyl-sn-glycero-3-phosphoglycerol (n-C16:0) + H2O → Glycerophosphoglycerol + H+ + Hexadecanoate (n-C16:0) in the cytosol. Lysophospholipase L2 (2-acylglycerophosphoglycerol, n-C16:0) (EC 3.1.1.5), encoded by EC2862600_RS22380 or WP_000487640.1.
- 2-Acyl-sn-glycero-3-phosphoglycerol (n-C16:1) + H2O → Glycerophosphoglycerol + H+ + Hexadecenoate (n-C16:1) in the cytosol. Lysophospholipase L2 (2-acylglycerophosphoglycerol, n-C16:1) (EC 3.1.1.5), encoded by EC2862600_RS22380 or WP_000487640.1.
- 2-Acyl-sn-glycero-3-phosphoglycerol (n-C18:0) + H2O → Glycerophosphoglycerol + H+ + octadecanoate (n-C18:0) in the cytosol. Lysophospholipase L2 (2-acylglycerophosphoglycerol, n-C18:0) (EC 3.1.1.5), encoded by WP_000487640.1 or EC2862600_RS22380.
- 2-Acyl-sn-glycero-3-phosphoglycerol (n-C18:1) + H2O → Glycerophosphoglycerol + H+ + octadecenoate (n-C18:1) in the cytosol. Lysophospholipase L2 (2-acylglycerophosphoglycerol, n-C18:1) (EC 3.1.1.5), encoded by WP_000487640.1 or EC2862600_RS22380.
- H2O + Serine phosphoethanolamine ⇌ O-phosphonatoethanaminium(1-) + H+ + L-serine in the cytosol. Serine-phosphoethanolamine ethanolaminephosphohydrolase, encoded by EC2862600_RS18315.
- CTP + O-phosphonatoethanaminium(1-) + H+ → CDP-ethanolamine(1-) + Diphosphate in the cytosol. Phosphoethanolamine Cytidyltransferase (EC 2.7.7.14), encoded by EC2862600_RS04505.
- 1-alkyl 2-acylglycerol + CDP-ethanolamine(1-) + H+ → 1-alkyl 2-acylglycerol 3-phosphoethanolamine + CMP + H2O in the cytosol. Alkyl Acylglycerol Phosphoethanolamine Transferase, encoded by WP_000964131.1 or EC2862600_RS01615.
- S-Adenosyl-L-methionine + O-phosphonatoethanaminium(1-) ⇌ N-methylethanolaminium phosphate(1-) + S-Adenosyl-L-homocysteine + H+ in the cytosol. S-Adenosyl-L-Methionine:Ethanolamine-Phosphate N-Methyltransferase (EC 2.1.1.103), encoded by WP_000139046.1.
- N-methylethanolaminium phosphate(1-) + CTP + H+ ⇌ CDP-N-methylethanolamine + Diphosphate in the cytosol. CTP:N-methylethanolamine-phosphate cytidylyltransferase, encoded by WP_000246138.1 or EC2862600_RS15710.